Cardiolipin Biosynthesis CL(10:0/14:0/14:1(9Z)/28:0) (PW004051)

Organism: Saccharomyces cerevisiae S288C
Source: YMDB

Reactions of these enzymes among the pathway's metabolites:
1. PA(10:0/14:0) + Hydrogen Ion + Cytidine triphosphate => Pyrophosphate + CDP-DG(10:0/14:0); enzyme: Phosphatidate cytidylyltransferase (CDS1), Phosphatidate cytidylyltransferase, mitochondrial (TAM41)
2. CDP-DG(10:0/14:0) + Glycerol 3-phosphate => PGP(16:0/16:0) + Hydrogen Ion + Cytidine monophosphate; enzyme: CDP-diacylglycerol--glycerol-3-phosphate 3-phosphatidyltransferase (PGS1)
3. PGP(16:0/16:0) + water => phosphate + PG(16:0/16:0); enzyme: Phosphatidylglycerophosphatase GEP4, mitochondrial (GEP4)
4. PG(16:0/16:0) + CDP-DG(14:1(9Z)/28:0) => Cytidine monophosphate + Hydrogen Ion + CL(10:0/14:0/14:1(9Z)/28:0); enzyme: Cardiolipin synthase (CRD1)
5. CL(10:0/14:0/14:1(9Z)/28:0) => 1-MLCL(0:0/10:0/14:0/14:1(9Z)); enzyme: Cld1p (N1P9W4)
6. 2-MLCL(10:0/14:0/14:1(9Z)/0:0) => CL(10:0/14:0/14:1(9Z)/28:0); enzyme: Taz1p (N1NWI7)

Proteins:
Probable 1-acyl-sn-glycerol-3-phosphate acyltransferase (SLC1, YDL052C, P33333); Glycerol-3-phosphate O-acyltransferase 1 (GPT1, YBL011W, P32784); Glycerol-3-phosphate O-acyltransferase 2 (GPT2, YKR067W, P36148); Lysophospholipid acyltransferase (ALE1, YOR175C, Q08548); CDP-diacylglycerol--glycerol-3-phosphate 3-phosphatidyltransferase (PGS1, YCL004W, P25578); Phosphatidate cytidylyltransferase (CDS1, YBR029C, P38221); Cardiolipin synthase (CRD1, YDL142C, Q07560); Lipase 5 (TGL5, YOR081C, Q12043); Lipase 4 (TGL4, YKR089C, P36165); Phosphatidylglycerophosphatase GEP4, mitochondrial (GEP4, YHR100C, P38812); Taz1p (N1NWI7); Cld1p (N1P9W4); Mitochondrial distribution and morphology protein 35 (MDM35, YKL053C-A, O60200); Mitochondrial distribution and morphology protein 10 (MDM10, YAL010C, P18409); Maintenance of mitochondrial morphology protein 1 (MMM1, YLL006W, P41800); Mitochondrial distribution and morphology protein 34 (MDM34, YGL219C, P53083); Phosphatidate cytidylyltransferase, mitochondrial (TAM41, YGR046W, P53230); Protein UPS1, mitochondrial (UPS1, YLR193C, Q05776); Lysophosphatidic acid:oleoyl-CoA acyltransferase 1 (LOA1, YPR139C, Q06508); Mitochondrial distribution and morphology protein 12 (MDM12, YOL009C, Q92328)

Metabolites:
Coenzyme A; Glycerol 3-phosphate; Pyrophosphate; LPA(16:0/0:0); Cytidine triphosphate; Palmityl-CoA; Dihydroxyacetone phosphate; Cytidine monophosphate; NADPH; NADP; hexadec-2-enoyl-CoA; palmitoyl-CoA; hydron; water; phosphate; PA(16:0/16:1(9Z)); CL(10:0/14:0/14:1(9Z)/28:0); 1-MLCL(0:0/10:0/14:0/14:1(9Z)); 2-MLCL(10:0/14:0/14:1(9Z)/0:0); CDP-DG(10:0/14:0); CDP-DG(14:1(9Z)/28:0); PA(10:0/14:0); PGP(16:0/16:0); PG(16:0/16:0); Glycerone phosphate